# Terpenoid backbone biosynthesis - Afipia carboxidovorans OM5 (Mississippi)
KEGG pathway oca00900
Organism: Afipia carboxidovorans OM5 (Mississippi) (Prokaryotes > Bacteria > Alphaproteobacteria > Afipia)
Genes are placed on KEGG's reference pathway by orthology. The organism may not use every step.
Class: Metabolism > Metabolism of terpenoids and polyketides

Terpenoids, also known as isoprenoids, are a large class of natural products consisting of isoprene (C5) units. There are two biosynthetic pathways, the mevalonate pathway and the non-mevalonate pathway or the MEP/DOXP pathway, for the terpenoid building blocks: isopentenyl diphosphate (IPP) and dimethylallyl diphosphate (DMAPP). The action of prenyltransferases then generates higher-order building blocks: geranyl diphosphate (GPP), farsenyl diphosphate (FPP), and geranylgeranyl diphosphate (GGPP), which are the precursors of monoterpenoids (C10), sesquiterpenoids (C15), and diterpenoids (C20), respectively. Condensation of these building blocks gives rise to the precursors of sterols (C30) and carotenoids (C40). The MEP/DOXP pathway is absent in higher animals and fungi, but in green plants the MEP/DOXP and mevalonate pathways co-exist in separate cellular compartments. The MEP/DOXP pathway, operating in the plastids, is responsible for the formation of essential oil monoterpenes and linalyl acetate, some sesquiterpenes, diterpenes, and carotenoids and phytol. The mevalonate pathway, operating in the cytosol, gives rise to triterpenes, sterols, and most sesquiterpenes.

## C5 isoprenoid biosynthesis, non-mevalonate pathway (module M00096, partly present)
1) D-Glyceraldehyde 3-phosphate + Pyruvate <=> 1-Deoxy-D-xylulose 5-phosphate. Pyruvate + D-Glyceraldehyde 3-phosphate <=> 1-Deoxy-D-xylulose 5-phosphate + CO2 (R05636, EC 2.2.1.7). Catalysed by 1-deoxy-D-xylulose-5-phosphate synthase: dxs (OCAR_6895), dxs (OCAR_6666).
2) 1-Deoxy-D-xylulose 5-phosphate => 2-C-Methyl-D-erythritol 4-phosphate. 2-C-Methyl-D-erythritol 4-phosphate + NADP+ <=> 1-Deoxy-D-xylulose 5-phosphate + NADPH + H+ (R05688, EC 1.1.1.267). Catalysed by 1-deoxy-D-xylulose-5-phosphate reductoisomerase: dxr (OCAR_5961).
3) 2-C-Methyl-D-erythritol 4-phosphate => 4-(Cytidine 5'-diphospho)-2-C-methyl-D-erythritol. 2-C-Methyl-D-erythritol 4-phosphate + CTP <=> 4-(Cytidine 5'-diphospho)-2-C-methyl-D-erythritol + Diphosphate (R05633, EC 2.7.7.60). Catalysed by 2-C-methyl-D-erythritol 4-phosphate cytidylyltransferase / 2-C-methyl-D-erythritol 2,4-cyclodiphosphate synthase: OCAR_6093.
4) 4-(Cytidine 5'-diphospho)-2-C-methyl-D-erythritol => 2-Phospho-4-(cytidine 5'-diphospho)-2-C-methyl-D-erythritol. 4-(Cytidine 5'-diphospho)-2-C-methyl-D-erythritol + ATP <=> 2-Phospho-4-(cytidine 5'-diphospho)-2-C-methyl-D-erythritol + ADP (R05634, EC 2.7.1.148). Catalysed by 4-diphosphocytidyl-2-C-methyl-D-erythritol kinase: ispE (OCAR_6959).
5) 2-Phospho-4-(cytidine 5'-diphospho)-2-C-methyl-D-erythritol => 2-C-Methyl-D-erythritol 2,4-cyclodiphosphate. 2-Phospho-4-(cytidine 5'-diphospho)-2-C-methyl-D-erythritol <=> 2-C-Methyl-D-erythritol 2,4-cyclodiphosphate + CMP (R05637, EC 4.6.1.12). Catalysed by 2-C-methyl-D-erythritol 4-phosphate cytidylyltransferase / 2-C-methyl-D-erythritol 2,4-cyclodiphosphate synthase: OCAR_6093.
6) 2-C-Methyl-D-erythritol 2,4-cyclodiphosphate => 1-Hydroxy-2-methyl-2-butenyl 4-diphosphate. 2-C-Methyl-D-erythritol 2,4-cyclodiphosphate + 2 Reduced ferredoxin <=> 1-Hydroxy-2-methyl-2-butenyl 4-diphosphate + H2O + 2 Oxidized ferredoxin (R08689, EC 1.17.7.1). Catalysed by (E)-4-hydroxy-3-methylbut-2-enyl-diphosphate synthase: ispG (OCAR_4119). Alternatively: 1-Hydroxy-2-methyl-2-butenyl 4-diphosphate + H2O + Oxidized flavodoxin <=> 2-C-Methyl-D-erythritol 2,4-cyclodiphosphate + Reduced flavodoxin (R10859, EC 1.17.7.3). Catalysed by (E)-4-hydroxy-3-methylbut-2-enyl-diphosphate synthase: ispG.
7) 1-Hydroxy-2-methyl-2-butenyl 4-diphosphate => Isopentenyl diphosphate. 1-Hydroxy-2-methyl-2-butenyl 4-diphosphate + 2 Reduced ferredoxin + 2 H+ <=> Isopentenyl diphosphate + 2 Oxidized ferredoxin + H2O (R05884, EC 1.17.7.4). Catalysed by 4-hydroxy-3-methylbut-2-en-1-yl diphosphate reductase: ispH (OCAR_6667), ispH (OCAR_7331).
8) Isopentenyl diphosphate <=> Dimethylallyl diphosphate. Reaction R01123. No gene is listed for this step.

## C10-C20 isoprenoid biosynthesis, bacteria (module M00364, partly present)
1) Dimethylallyl diphosphate + Isopentenyl diphosphate => Geranyl diphosphate. Dimethylallyl diphosphate + Isopentenyl diphosphate <=> Diphosphate + Geranyl diphosphate (R01658, EC 2.5.1.1). Catalysed by farnesyl diphosphate synthase: OCAR_4116.
2) Geranyl diphosphate + Isopentenyl diphosphate => trans,trans-Farnesyl diphosphate. Geranyl diphosphate + Isopentenyl diphosphate <=> Diphosphate + trans,trans-Farnesyl diphosphate (R02003, EC 2.5.1.10). Catalysed by farnesyl diphosphate synthase: OCAR_4116.
3) trans,trans-Farnesyl diphosphate + Isopentenyl diphosphate => Geranylgeranyl diphosphate. Reaction R02061. No gene is listed for this step.

## Further reactions
- Acetyl-CoA <=> Acetoacetyl-CoA. 2 Acetyl-CoA <=> CoA + Acetoacetyl-CoA (R00238, EC 2.3.1.16, 2.3.1.9). Catalysed by acetyl-CoA C-acetyltransferase: OCAR_4107, OCAR_4991, OCAR_5222, OCAR_7442.
- trans-Anhydromevalonate 5-phosphate => Isopentenyl phosphate. trans-Anhydromevalonate 5-phosphate <=> Isopentenyl phosphate + CO2 (R12895, EC 4.1.1.126). Catalysed by flavin prenyltransferase: OCAR_6029.
- 1-Hydroxy-2-methyl-2-butenyl 4-diphosphate => Dimethylallyl diphosphate. Dimethylallyl diphosphate + 2 Oxidized ferredoxin + H2O <=> 1-Hydroxy-2-methyl-2-butenyl 4-diphosphate + 2 Reduced ferredoxin + 2 H+ (R08210, EC 1.17.7.4). Catalysed by 4-hydroxy-3-methylbut-2-en-1-yl diphosphate reductase: ispH.
- trans,trans-Farnesyl diphosphate => di-trans,poly-cis-Undecaprenyl diphosphate. trans,trans-Farnesyl diphosphate + 8 Isopentenyl diphosphate <=> di-trans,poly-cis-Undecaprenyl diphosphate + 8 Diphosphate (R06447, EC 2.5.1.31). Catalysed by undecaprenyl diphosphate synthase: uppS (OCAR_5959).
- trans,trans-Farnesyl diphosphate => all-trans-Octaprenyl diphosphate. trans,trans-Farnesyl diphosphate + 5 Isopentenyl diphosphate <=> all-trans-Octaprenyl diphosphate + 5 Diphosphate (R09248, EC 2.5.1.90). Catalysed by octaprenyl-diphosphate synthase: OCAR_6958.
